EMBL GEMs Staphylococcus epidermidis ATCC 12228: Fatty Acid Degradation
Organism: Staphylococcus epidermidis ATCC 12228
3 reactions and 2 genes.
The model file names no subsystems; reactions are grouped by the subsystem or pathway that their identifiers have in BiGG, VMH, KEGG or MetaCyc, so a group may be only a fragment of its pathway.

1. Acyl-CoA dehydrogenase (butanoyl-CoA) (ACOAD1), EC 1.3.99.2
   Crotonoyl-CoA + H+ + NADH => Butanoyl-CoA + NAD+  (cytosol)
   Genes: NP_765413.1

2. Acyl-CoA dehydrogenase (hexanoyl-CoA) (ACOAD2), EC 1.3.1.44
   H+ + Trans-Hex-2-enoyl-CoA + NADH => Hexanoyl-CoA (n-C6:0CoA) + NAD+  (cytosol)
   Genes: NP_765413.1

3. Fatty acid  CoA ligase  tetradecanoate (FACOAL140)
   ATP + CoA + Tetradecanoate (n-C14:0) => AMP + Diphosphate + Tetradecanoyl-CoA (n-C14:0CoA)  (cytosol)
   Genes: NP_763899.1